SRR9222316.asm1 (Gibbons-Lab/2021_microbiome_course_data): Inorganic Ion Transport and Metabolism
Organism: an organism or community that the file does not name
32 reactions and 37 genes.
The model file names no subsystems; reactions are grouped by the subsystem or pathway that their identifiers have in BiGG, VMH, KEGG or MetaCyc, so a group may be only a fragment of its pathway.

- ATP [cytosol] + Copper [cytosol] + H2O [cytosol] -> ADP [cytosol] + Copper [periplasm] + H+ [cytosol] + Phosphate [cytosol]. Copper (Cu+2) ABC transporter (periplasm) (EC 3.6.3.4), encoded by k141_26_24.
- ATP [cytosol] + Fe(III)dicitrate [periplasm] + H2O [cytosol] -> ADP [cytosol] + 2 Citrate [cytosol] + Iron (Fe3+) [cytosol] + H+ [cytosol] + Phosphate [cytosol]. Iron transport from ferric-dicitrate via ABC system (periplasm), encoded by k141_25_50 or k141_57_71 or (k141_38_5 and k141_38_6) or (k141_38_5 and k141_72_52).
- ATP [cytosol] + Fe-enterobactin [periplasm] + H2O [cytosol] -> ADP [cytosol] + Fe-enterobactin [cytosol] + H+ [cytosol] + Phosphate [cytosol]. Fe-enterobactin transport via ABC system (periplasm) (EC 3.6.3.34), encoded by k141_38_6.
- 2 Fe-enterobactin + Reduced riboflavin -> 2 Enterochelin + 2 Fe2+ + 2 H+ + Riboflavin C17H20N4O6 in the cytosol. Fe-enterobactin reduction (Fe(III)-unloading), no gene assigned.
- Fe2+ [cytosol] + H+ [periplasm] -> Fe2+ [periplasm] + H+ [cytosol]. Iron (Fe+2) transport out via proton antiport (periplasm), no gene assigned.
- ATP [cytosol] + Fe2+ [periplasm] + H2O [cytosol] -> ADP [cytosol] + Fe2+ [cytosol] + H+ [cytosol] + Phosphate [cytosol]. Iron (II) transport via ABC system (periplasm), encoded by k141_71_12 or (k141_44_45 and k141_44_46 and k141_44_47).
- Fe2+ [periplasm] + H+ [periplasm] -> Fe2+ [cytosol] + H+ [cytosol]. Iron (II) transport in via proton symport (periplasm), encoded by k141_44_16.
- 4 Fe2+ + 4 H+ + O2 -> 4 Iron (Fe3+) + 2 H2O in the periplasm. Ferroxidase (EC 1.16.3.1), no gene assigned.
- Enterochelin [periplasm] + H+ [periplasm] -> Enterochelin [extracellular space] + H+ [cytosol]. Enterochelin transport (secretion periplasm), no gene assigned.
- Hydrogen sulfide + 2 O2 -> 2 H+ + Sulfate in the cytosol. Hydrogen sulfide oxidation, spontaneous (no gene).
- H+ [periplasm] + Potassium [periplasm] -> H+ [cytosol] + Potassium [cytosol]. Potassium transport in via proton symport (periplasm), encoded by k141_57_132 or (k141_57_131 and k141_57_132).
- ATP [cytosol] + H2O [cytosol] + Magnesium [periplasm] -> ADP [cytosol] + H+ [cytosol] + Magnesium [cytosol] + Phosphate [cytosol]. Magnesium (Mg+2) ABC transporter (ubtake, periplasm) (EC 3.6.3.2), encoded by k141_18_6 or k141_33_38.
- ATP [cytosol] + H2O [cytosol] + Manganese [periplasm] -> ADP [cytosol] + H+ [cytosol] + Manganese [cytosol] + Phosphate [cytosol]. Manganese Mn2 transport via ABC system periplasm (EC 3.6.3.35), encoded by (k141_44_47 and k141_57_47) or (k141_57_46 and k141_57_47) or (k141_44_45 and k141_44_46 and k141_44_47).
- Ammonium [periplasm] <-> Ammonium [cytosol]. Ammonia reversible transport (periplasm), encoded by k141_72_8 (can also be spontaneous).
- O2 [periplasm] <-> O2 [cytosol]. O2 transport via diffusion (periplasm), spontaneous (no gene).
- ATP [cytosol] + H2O [cytosol] + Phosphate [periplasm] -> ADP [cytosol] + H+ [cytosol] + 2 Phosphate [cytosol]. Phosphate transport via ABC system (uptake, periplasm) (EC 3.6.3.27), encoded by k141_76_188 or k141_76_189 or (k141_76_186 and k141_76_188) or (k141_76_186 and k141_76_189) or (k141_76_186 and k141_76_187 and k141_76_188).
- ATP [cytosol] + H2O [cytosol] + Salmochelin-S4-Fe-III [periplasm] -> ADP [cytosol] + H+ [cytosol] + Phosphate [cytosol] + Salmochelin-S4-Fe-III [cytosol]. Salmochelin S4 Fe III transport via ABC system periplasm, encoded by k141_38_6.
- Reduced riboflavin + 2 Salmochelin-S4-Fe-III -> 2 Fe2+ + 4 H+ + Riboflavin C17H20N4O6 + 2 Salmochelin-S4 in the cytosol. Salmochelin S4 Fe III reduction Fe III unloading, no gene assigned.
- H+ [periplasm] + Salmochelin-S4 [periplasm] -> H+ [cytosol] + Salmochelin-S4 [extracellular space]. Salmochelin S4 transport secretion periplasm, no gene assigned.
- H+ [periplasm] + Sulfate [periplasm] -> H+ [cytosol] + Sulfate [cytosol]. Sulfate transport in via proton symport (periplasm to cytoplasm), encoded by k141_38_34.
- ATP [cytosol] + H2O [cytosol] + Sulfate [periplasm] -> ADP [cytosol] + H+ [cytosol] + Phosphate [cytosol] + Sulfate [cytosol]. Sulfate transport via ABC system (periplasm) (EC 3.6.3.25), encoded by k141_12_21 or k141_13_55 or k141_65_76 or (k141_12_21 and k141_65_76) or (k141_12_22 and k141_65_76) or (k141_26_35 and k141_76_200).
- ATP [cytosol] + H2O [cytosol] + Thiosulfate [periplasm] -> ADP [cytosol] + H+ [cytosol] + Phosphate [cytosol] + Thiosulfate [cytosol]. Thiosulfate transport via ABC system (periplasm) (EC 3.6.3.25), encoded by k141_12_21 or k141_13_55 or k141_65_76 or (k141_12_21 and k141_65_76) or (k141_26_35 and k141_76_200).
- ATP [cytosol] + Cadmium [cytosol] + H2O [cytosol] -> ADP [cytosol] + Cadmium [periplasm] + H+ [cytosol] + Phosphate [cytosol]. Cadmium (Cd+2) ABC transporter (periplasm) (EC 3.6.3.3, 3.6.3.46), encoded by k141_26_24.
- Cadmium [periplasm] -> Cadmium [cytosol]. Cadmium (+2) transport in via permease (no H+), no gene assigned.
- 2 Chloride [cytosol] + H+ [periplasm] -> 2 Chloride [periplasm] + H+ [cytosol]. Chloride transport out via proton antiport (2:1) (periplasm), encoded by k141_32_11.
- Chloride [periplasm] -> Chloride [cytosol]. Chloride ion transport in via diffusion (periplasm), encoded by k141_32_11.
- ATP [cytosol] + Co2+ [cytosol] + H2O [cytosol] -> ADP [cytosol] + Co2+ [periplasm] + H+ [cytosol] + Phosphate [cytosol]. Cobalt (Co+2) ABC transporter (periplasm), encoded by k141_24_12 or k141_26_24.
- ATP [cytosol] + Co2+ [periplasm] + H2O [cytosol] -> ADP [cytosol] + Co2+ [cytosol] + H+ [cytosol] + Phosphate [cytosol]. Cobalt II transport via ABC system periplasm I, encoded by k141_24_12 or k141_24_13.
- ATP [cytosol] + H2O [cytosol] + Nickel [cytosol] -> ADP [cytosol] + H+ [cytosol] + Nickel [periplasm] + Phosphate [cytosol]. Nickle (Ni+2) ABC transporter (periplasm) (EC 3.6.3.24), encoded by k141_57_46.
- ATP [cytosol] + H2O [cytosol] + Nickel [periplasm] -> ADP [cytosol] + H+ [cytosol] + Nickel [cytosol] + Phosphate [cytosol]. Nickel transport via ABC system (uptake, periplasm) (EC 3.6.3.24), encoded by k141_18_6 or k141_24_12 or k141_24_13 or k141_67_164 or (k141_57_46 and k141_74_51).
- ATP [cytosol] + H2O [cytosol] + Zinc [cytosol] -> ADP [cytosol] + H+ [cytosol] + Phosphate [cytosol] + Zinc [periplasm]. Zinc (Zn+2) ABC transporter, efflux (periplasm) (EC 3.6.3.5), encoded by k141_26_24.
- ATP [cytosol] + H2O [cytosol] + Zinc [periplasm] -> ADP [cytosol] + H+ [cytosol] + Phosphate [cytosol] + Zinc [cytosol]. Zinc (Zn+2) transport via ABC system (periplasm) (EC 3.6.3.5), encoded by k141_44_47 or k141_57_47 or (k141_24_2 and k141_57_47) or (k141_25_50 and k141_57_47) or (k141_44_47 and k141_57_47) or (k141_57_46 and k141_57_47) or (k141_57_47 and k141_57_90) or (k141_57_47 and k141_67_170).

Genes: k141_26_24, k141_32_11, k141_24_12, k141_24_13, k141_71_12, k141_44_45, k141_44_46, k141_44_47, k141_44_16, k141_25_50, k141_57_71, k141_38_5, k141_38_6, k141_72_52, k141_57_132, k141_57_131, k141_18_6, k141_33_38, k141_57_47, k141_57_46, k141_72_8, k141_67_164, k141_74_51, k141_76_188, k141_76_189, k141_76_186, k141_76_187, k141_38_34, k141_12_21, k141_13_55, k141_65_76, k141_12_22, k141_26_35, k141_76_200, k141_24_2, k141_57_90, k141_67_170